Terpenoid backbone biosynthesis in an organism or community that the file does not name
Subsystem of Shewanella_sp_NWS_MAG_00001_testmultiplegenomes (TheMEMOLab/SalmonMicrobialGenomeAtlas_SMGA), a genome-scale metabolic model of an organism or community that the file does not name. It holds 10 reactions and 7 genes.
The model file names no subsystems; reactions are grouped by the subsystem or pathway that their identifiers have in BiGG, VMH, KEGG or MetaCyc, so a group may be only a fragment of its pathway.

1. CTP 2 C Methyl D erythritol 4 phosphate cytidylyltransferase (R_rxn03907), EC 2.7.7.60
   CTP + 2-C-methyl-D-erythritol 4-phosphate => Diphosphate + 4-(cytidine 5'-diphospho)-2-C-methyl-D-erythritol  (cytosol)
   Genes: Shewanella_sp._NWS_MAG_00001__testmultiplegenomes.RAST.CDS.948

2. ATP 4 Cytidine 5 diphospho 2 C methyl D erythritol 2 phosphotransferase (R_rxn03908), EC 2.7.1.148
   ATP + 4-(cytidine 5'-diphospho)-2-C-methyl-D-erythritol => H+ + ADP + 2-phospho-4-(cytidine 5'-diphospho)-2-C-methyl-D-erythritol  (cytosol)
   Genes: Shewanella_sp._NWS_MAG_00001__testmultiplegenomes.RAST.CDS.1033

3. 2 Phospho 4 cytidine 5 diphospho 2 C methyl D erythritol CMP lyase cyclizing (R_rxn03910), EC 4.6.1.12
   2-phospho-4-(cytidine 5'-diphospho)-2-C-methyl-D-erythritol <=> CMP + 2-C-methyl-D-erythritol 2,4-cyclodiphosphate  (cytosol)
   Genes: Shewanella_sp._NWS_MAG_00001__testmultiplegenomes.RAST.CDS.949

4. 1 Deoxy D xylulose 5 phosphate isomeroreductase (R_rxn03958), EC 1.1.1.267
   Nicotinamide adenine dinucleotide phosphate + 2-C-methyl-D-erythritol 4-phosphate <=> H+ + Nicotinamide adenine dinucleotide phosphate - reduced + 1-deoxy-D-xylulose 5-phosphate  (cytosol)
   Genes: Shewanella_sp._NWS_MAG_00001__testmultiplegenomes.RAST.CDS.690

5. isopentenyl diphosphate NADP plus oxidoreductase (R_rxn04113), EC 1.17.1.2
   H+ + Nicotinamide adenine dinucleotide phosphate - reduced + 1-hydroxy-2-methyl-2-(E)-butenyl 4-diphosphate => H2O + Nicotinamide adenine dinucleotide phosphate + Isopentenyl diphosphate  (cytosol)
   Genes: Shewanella_sp._NWS_MAG_00001__testmultiplegenomes.RAST.CDS.1079

6. GPPSYN RXN (R_rxn01213), EC 2.5.1.1
   Isopentenyl diphosphate + Dimethylallyl diphosphate => H+ + Diphosphate + Geranyl diphosphate  (cytosol)
   Genes: unknown gene

7. Geranyl diphosphate isopentenyl diphosphate geranyltrans transferase (R_rxn01466), EC 2.5.1.10
   Isopentenyl diphosphate + Geranyl diphosphate => H+ + Diphosphate + Farnesyl diphosphate  (cytosol)
   Genes: Shewanella_sp._NWS_MAG_00001__testmultiplegenomes.RAST.CDS.500

8. 2E 6E farnesyl diphosphate isopentenyl diphosphate farnesyltranstransferase adding 5 isopentenyl units (R_rxn09037), EC 2.5.1.90
   5 Isopentenyl diphosphate + Farnesyl diphosphate => 5 H+ + 5 Diphosphate + All-trans-Octaprenyl diphosphate  (cytosol)
   Genes: Shewanella_sp._NWS_MAG_00001__testmultiplegenomes.RAST.CDS.1608

9. 2E 6E farnesyl diphosphate isopentenyl diphosphate cistransferase adding 8 isopentenyl units (R_rxn04308), EC 2.5.1.31
   7 Isopentenyl diphosphate + Trans,trans,cis-Geranylgeranyl diphosphate => 7 H+ + 7 Diphosphate + Undecaprenyl diphosphate  (cytosol)
   Genes: unknown gene

10. R08210 (R_rxn08352), EC 1.17.1.2
   H+ + Nicotinamide adenine dinucleotide - reduced + 1-hydroxy-2-methyl-2-(E)-butenyl 4-diphosphate => H2O + Nicotinamide adenine dinucleotide + Dimethylallyl diphosphate  (cytosol)
   Genes: Shewanella_sp._NWS_MAG_00001__testmultiplegenomes.RAST.CDS.1079

Genes: Shewanella_sp._NWS_MAG_00001__testmultiplegenomes.RAST.CDS.500, Shewanella_sp._NWS_MAG_00001__testmultiplegenomes.RAST.CDS.948, Shewanella_sp._NWS_MAG_00001__testmultiplegenomes.RAST.CDS.1033, Shewanella_sp._NWS_MAG_00001__testmultiplegenomes.RAST.CDS.949, Shewanella_sp._NWS_MAG_00001__testmultiplegenomes.RAST.CDS.690, Shewanella_sp._NWS_MAG_00001__testmultiplegenomes.RAST.CDS.1079, Shewanella_sp._NWS_MAG_00001__testmultiplegenomes.RAST.CDS.1608